One subsystem of Escherichia_albertii_Metacyc (JunGeng/Microbiota-D3), a genome-scale metabolic model of Escherichia albertii: 3 reactions and 4 genes.

1. glycerate 2-kinase, EC 2.7.1.165
   ATP + (R)-glycerate → 2-phospho-D-glycerate + ADP + H+  (system)
   Genes: WP_044710327.1

2. enolase;phosphoglycerate enolase;phosphopyruvate hydratase, EC 4.2.1.11
   2-phospho-D-glycerate ⇌ phosphoenolpyruvate + H2O  (system)
   Genes: WP_001609277.1

3. pyruvate kinase, EC 2.7.1.40
   ADP + phosphoenolpyruvate + H+ → ATP + pyruvate  (system)
   Genes: pyk [WP_000091143.1] or pykF [WP_002462236.1]

Genes: WP_044710327.1, WP_001609277.1, pyk, pykF

Subsystem: Entner-Doudoroff pathway II (non-phosphorylative)